One subsystem of EMBL GEMs Didymococcus colitermitum TAV2, a genome-scale metabolic model of Didymococcus colitermitum TAV2: 50 reactions and 22 genes.
The model file names no subsystems; reactions are grouped by the subsystem or pathway that their identifiers have in BiGG, VMH, KEGG or MetaCyc, so a group may be only a fragment of its pathway.

1. 3-deoxy -D-manno-octulosonic -acid 8-phosphate synthase, EC 2.5.1.55
   D-Arabinose 5-phosphate + H2O + Phosphoenolpyruvate → 3-Deoxy-D-manno-octulosonate 8-phosphate + Phosphate  (cytosol)
   Genes: WP_043584872.1

2. 3-deoxy-manno-octulosonate-8-phosphatase, EC 3.1.3.45
   H2O + 3-Deoxy-D-manno-octulosonate 8-phosphate → 3-Deoxy-D-manno-2-octulosonate + Phosphate  (cytosol)
   Genes: WP_043587283.1

3. 3-deoxy-manno-octulosonate cytidylyltransferase, EC 2.7.7.38
   CTP + 3-Deoxy-D-manno-2-octulosonate → CMP-3-deoxy-D-manno-octulosonate + Diphosphate  (cytosol)
   Genes: WP_043584006.1

4. 3-deoxy-D-manno-octulosonic acid transferase, EC 2.4.99.12
   CMP-3-deoxy-D-manno-octulosonate + 2,3,2'3'-Tetrakis(beta-hydroxymyristoyl)-D-glucosaminyl-1,6-beta-D-glucosamine 1,4'-bisphosphate → CMP + H+ + KDO-lipid IV(A)  (cytosol)
   Genes: WP_043589517.1

5. 3-deoxy-D-manno-octulosonic acid transferase, EC 2.4.99.13
   CMP-3-deoxy-D-manno-octulosonate + KDO-lipid IV(A) → CMP + H+ + KDO(2)-lipid IV(A)  (cytosol)
   Genes: WP_043589517.1

6. Endotoxin Synthesis (lauroyl transferase), EC 2.3.1.241
   Dodecanoyl-ACP (n-C12:0ACP) + KDO(2)-lipid IV(A) → Acyl carrier protein + KDO(2)-lipid IV(A) with laurate  (cytosol)
   Genes: WP_081721771.1

7. UDP-N-acetylglucosamine acyltransferase, EC 2.3.1.129
   (R)-3-Hydroxytetradecanoyl-[acyl-carrier protein] + UDP-N-acetyl-D-glucosamine ⇌ Acyl carrier protein + UDP-3-O-(3-hydroxytetradecanoyl)-N-acetylglucosamine  (cytosol)
   Genes: WP_043583077.1 or WP_043588772.1 or (WP_043583024.1 and WP_043588772.1)

8. UDP-2-N-acetylglucose-2,3-diamine acyltransferase
   (R)-3-Hydroxytetradecanoyl-[acyl-carrier protein] + UDP-2-N-acetylglucose-2,3-diamine ⇌ Acyl carrier protein + H+ + UDP-3-N-(3-hydroxytetradecanoyl)-2-N-acetylglucosediamine  (cytosol)
   Genes: WP_043583077.1

9. UDP-3-N-2-N-acetylglucosediamine deacetylase
   H2O + UDP-3-N-(3-hydroxytetradecanoyl)-2-N-acetylglucosediamine → Acetate + UDP-3-N-(3-hydroxytetradecanoyl)-glucose-2,3-diamine  (cytosol)

10. UDP-3-N-(3-hydroxymyristoyl)glucosediamine 2-N-acyltransferase
   (R)-3-Hydroxytetradecanoyl-[acyl-carrier protein] + UDP-3-N-(3-hydroxytetradecanoyl)-glucose-2,3-diamine → Acyl carrier protein + H+ + UDP-2,3-bis(3-hydroxytetradecanoyl)glucosediamine  (cytosol)
   Genes: WP_043582416.1

11. Lipid A disaccaride synthase (glucosediaminyl)
   2,3-Bis(3-hydroxytetradecanoyl)-beta-D-glucosediamine 1-phosphate + UDP-2,3-bis(3-hydroxytetradecanoyl)glucosediamine → H+ + UDP + Lipid A Disaccharide (glucosediaminyl)  (cytosol)
   Genes: WP_043584025.1

12. Tetraacyldisaccharide 4'kinase (glucosediaminyl)
   ATP + Lipid A Disaccharide (glucosediaminyl) → ADP + H+ + 2,3,2'3'-Tetrakis(beta-hydroxymyristoyl)-D-glucosaminyl-1,6-beta-D-glucosediaminyl 1,4'-bisphosphate  (cytosol)
   Genes: WP_043582737.1

13. 3-deoxy-D-manno-octulosonic acid transferase (glucosediaminyl)
   CMP-3-deoxy-D-manno-octulosonate + 2,3,2'3'-Tetrakis(beta-hydroxymyristoyl)-D-glucosaminyl-1,6-beta-D-glucosediaminyl 1,4'-bisphosphate → CMP + H+ + KDO-lipid IV(A) (glucosediaminyl)  (cytosol)
   Genes: WP_043589517.1

14. 3-deoxy-D-manno-octulosonic acid transferase (glucosediaminyl)
   CMP-3-deoxy-D-manno-octulosonate + KDO-lipid IV(A) (glucosediaminyl) → CMP + H+ + KDO(2)-lipid IV(A) (glucosediaminyl)  (cytosol)
   Genes: WP_043589517.1

15. Endotoxin Synthesis (lauroyl transferase) (glucosediaminyl)
   Dodecanoyl-ACP (n-C12:0ACP) + KDO(2)-lipid IV(A) (glucosediaminyl) → Acyl carrier protein + KDO(2)-lipid IV(A) with laurate (glucosediaminyl)  (cytosol)
   Genes: WP_081721771.1

16. Endotoxin Synthesis (myristoyl transferase) (glucosediaminyl)
   Myristoyl-ACP (n-C14:0ACP) + KDO(2)-lipid IV(A) with laurate (glucosediaminyl) → Acyl carrier protein + KDO(2)-lipid (A) (glucosediaminyl)  (cytosol)

17. Heptosyltransferase I (LPS core synthesis) (glucosediaminyl)
   ADP-L-glycero-D-manno-heptose + KDO(2)-lipid (A) (glucosediaminyl) → ADP + H+ + Heptosyl-kdo2-lipidA (glucosediaminyl)  (cytosol)
   Genes: WP_043587972.1

18. Heptosyltransferase II (LPS core synthesis) (glucosediaminyl)
   ADP-L-glycero-D-manno-heptose + Heptosyl-kdo2-lipidA (glucosediaminyl) → ADP + H+ + Heptosyl-heptosyl-kdo2-lipidA (glucosediaminyl)  (cytosol)
   Genes: WP_043587970.1

19. Glucosyltransferase (LPS core synthesis) (glucosediamine) (glucosyl-(1->4Hep1)-heptosyl-(1->3)-heptosyl-(1->5)-kdo2-lipidA)
   UDPglucose + Heptosyl-heptosyl-kdo2-lipidA (glucosediaminyl) → H+ + UDP + Glucosyl-heptosyl-heptosyl-kdo2-lipidA (glucosediamine)  (cytosol)
   Genes: WP_052360904.1

20. Heptosyltransferase (LPS core synthesis) (glucosediamine) (heptosyl-(1->3Hep2)-glucosyl-(1->4Hep1)-heptosyl-(1->3)-heptosyl-(1->5)-kdo2-lipidA)
   ADP-L-glycero-D-manno-heptose + Glucosyl-heptosyl-heptosyl-kdo2-lipidA (glucosediamine) → ADP + H+ + Heptosyl-glucosyl-heptosyl-heptosyl-kdo2-lipidA (glucosediamine)  (cytosol)

21. Geobacter metallireucens modelified lipid A transport via ABC system (periplasm)
   ATP [cytosol] + H2O [cytosol] + Heptosyl-glucosyl-heptosyl-heptosyl-kdo2-lipidA (glucosediamine) [cytosol] → ADP [cytosol] + H+ [cytosol] + Phosphate [cytosol] + Heptosyl-glucosyl-heptosyl-heptosyl-kdo2-lipidA (glucosediamine) [periplasm]
   Genes: WP_043584478.1

22. 4-amino-4-deoxy-L-arabinotransferase (LPS lipid A modification, periplasmic face of membrane))
   Undecaprenyl phosphate-4-amino-4-deoxy-L-arabinose + Heptosyl-glucosyl-heptosyl-heptosyl-kdo2-lipidA (glucosediamine) → Undecaprenyl phosphate + 4-Amino-4-deoxy-L-arabinose modified core oligosaccharide lipid A (G. metallireducens, variant 2)  (periplasm)

23. G. metallireducens core lipid A transport via ABC system (periplasm to extracellular)
   ATP [cytosol] + H2O [cytosol] + 4-Amino-4-deoxy-L-arabinose modified core oligosaccharide lipid A (G. metallireducens, variant 2) [periplasm] → ADP [cytosol] + H+ [cytosol] + Phosphate [cytosol] + 4-Amino-4-deoxy-L-arabinose modified core oligosaccharide lipid A (G. metallireducens, variant 2) [extracellular space]

24. Undecaprenyl phosphate transport (cytoplasm to periplasm)
   Undecaprenyl phosphate [periplasm] → Undecaprenyl phosphate [cytosol]

25. UDP-N-2,N-3-di-(3-hydroxyacyl)glucosediamine pyrophosphatase
   H2O + UDP-2,3-bis(3-hydroxytetradecanoyl)glucosediamine → 2 H+ + UMP + 2,3-Bis(3-hydroxytetradecanoyl)-beta-D-glucosediamine 1-phosphate  (cytosol)

26. UDP-3-O-acetylglucosamine deacetylase, EC 3.5.1.108
   H2O + UDP-3-O-(3-hydroxytetradecanoyl)-N-acetylglucosamine → Acetate + UDP-3-O-(3-hydroxytetradecanoyl)-D-glucosamine  (cytosol)
   Genes: WP_043583078.1

27. UDP-3-O-(3-hydroxymyristoyl)glucosamine acyltransferase, EC 2.3.1.191
   (R)-3-Hydroxytetradecanoyl-[acyl-carrier protein] + UDP-3-O-(3-hydroxytetradecanoyl)-D-glucosamine → Acyl carrier protein + H+ + UDP-2,3-bis(3-hydroxytetradecanoyl)glucosamine  (cytosol)
   Genes: WP_043582416.1

28. Lipid A disaccaride synthase, EC 2.4.1.182
   2,3-Bis(3-hydroxytetradecanoyl)-beta-D-glucosaminyl 1-phosphate + UDP-2,3-bis(3-hydroxytetradecanoyl)glucosamine → H+ + Lipid A Disaccharide + UDP  (cytosol)
   Genes: WP_043584025.1

29. Tetraacyldisaccharide 4'kinase, EC 2.7.1.130
   ATP + Lipid A Disaccharide → ADP + H+ + 2,3,2'3'-Tetrakis(beta-hydroxymyristoyl)-D-glucosaminyl-1,6-beta-D-glucosamine 1,4'-bisphosphate  (cytosol)
   Genes: WP_043582737.1

30. UDP-sugar hydrolase, EC 3.6.1.54
   H2O + UDP-2,3-bis(3-hydroxytetradecanoyl)glucosamine → 2 H+ + 2,3-Bis(3-hydroxytetradecanoyl)-beta-D-glucosaminyl 1-phosphate + UMP  (cytosol)

31. Endotoxin Synthesis (myristoyl transferase), EC 2.3.1.243
   KDO(2)-lipid IV(A) with laurate + Myristoyl-ACP (n-C14:0ACP) → Acyl carrier protein + KDO(2)-lipid (A)  (cytosol)

32. Heptosyltransferase I (LPS core synthesis), EC 2.4
   ADP-L-glycero-D-manno-heptose + KDO(2)-lipid (A) → ADP + H+ + Heptosyl-kdo2-lipidA  (cytosol)
   Genes: WP_043587972.1

33. Heptosyltransferase II (LPS core synthesis), EC 2
   ADP-L-glycero-D-manno-heptose + Heptosyl-kdo2-lipidA → ADP + H+ + Heptosyl-heptosyl-kdo2-lipidA  (cytosol)
   Genes: WP_043587970.1

34. Glucosyltransferase (LPS core synthesis) (glucosyl-(1->4Hep1)-heptosyl-(1->3)-heptosyl-(1->5)-kdo2-lipidA)
   Heptosyl-heptosyl-kdo2-lipidA + UDPglucose → H+ + UDP + Glucosyl-heptosyl-heptosyl-kdo2-lipidA  (cytosol)
   Genes: WP_052360904.1

35. Heptosyltransferase (LPS core synthesis) (heptosyl-(1->3Hep2)-glucosyl-(1->4Hep1)-heptosyl-(1->3)-heptosyl-(1->5)-kdo2-lipidA)
   ADP-L-glycero-D-manno-heptose + Glucosyl-heptosyl-heptosyl-kdo2-lipidA → ADP + H+ + Heptosyl-glucosyl-heptosyl-heptosyl-kdo2-lipidA  (cytosol)

36. Geobacter metallireucens modelified lipid A transport via ABC system (periplasm)
   ATP [cytosol] + H2O [cytosol] + Heptosyl-glucosyl-heptosyl-heptosyl-kdo2-lipidA [cytosol] → ADP [cytosol] + H+ [cytosol] + Phosphate [cytosol] + Heptosyl-glucosyl-heptosyl-heptosyl-kdo2-lipidA [periplasm]
   Genes: WP_043584478.1

37. 4-amino-4-deoxy-L-arabinotransferase (LPS lipid A modification, periplasmic face of membrane))
   Undecaprenyl phosphate-4-amino-4-deoxy-L-arabinose + Heptosyl-glucosyl-heptosyl-heptosyl-kdo2-lipidA → Undecaprenyl phosphate + 4-Amino-4-deoxy-L-arabinose modified core oligosaccharide lipid A (G. metallireducens, variant 1)  (periplasm)

38. G. metallireducens core lipid A transport via ABC system (periplasm to extracellular)
   ATP [cytosol] + H2O [cytosol] + 4-Amino-4-deoxy-L-arabinose modified core oligosaccharide lipid A (G. metallireducens, variant 1) [periplasm] → ADP [cytosol] + H+ [cytosol] + Phosphate [cytosol] + 4-Amino-4-deoxy-L-arabinose modified core oligosaccharide lipid A (G. metallireducens, variant 1) [extracellular space]

39. Lipid A transport via ABC system (periplasm)
   ATP [cytosol] + H2O [cytosol] + KDO(2)-lipid (A) [cytosol] → ADP [cytosol] + H+ [cytosol] + Phosphate [cytosol] + KDO(2)-lipid (A) [periplasm]
   Genes: WP_043584478.1 or WP_052361767.1

40. Lipid A transport via vector (periplasm to extracellular)
   KDO(2)-lipid (A) [periplasm] → KDO(2)-lipid (A) [extracellular space]

41. Sedoheptulose 7-phosphate isomerase, EC 5.3.1.28
   Sedoheptulose 7-phosphate → D-Glycero-D-manno-heptose 7-phosphate  (cytosol)

42. D-glycero-D-manno-heptose 7-phosphate kinase
   ATP + D-Glycero-D-manno-heptose 7-phosphate → ADP + D-Glycero-D-manno-heptose 1,7-bisphosphate + H+  (cytosol)
   Genes: WP_043585214.1 or WP_043587961.1

43. D-glycero-D-manno-heptose 1,7-bisphosphate phosphatase
   D-Glycero-D-manno-heptose 1,7-bisphosphate + H2O → D-Glycero-D-manno-heptose 1-phosphate + Phosphate  (cytosol)

44. D-glycero-D-manno-hepose 1-phosphate adenyltransferase, EC 2.7.7.70
   ATP + D-Glycero-D-manno-heptose 1-phosphate + H+ → ADP-D-glycero-D-manno-heptose + Diphosphate  (cytosol)
   Genes: WP_043585214.1 or WP_043587961.1

45. ADP-D-glycero-D-manno-heptose epimerase, EC 5.1.3.20
   ADP-D-glycero-D-manno-heptose → ADP-L-glycero-D-manno-heptose  (cytosol)
   Genes: WP_043587964.1

46. UDP-N-acetylglucosamine 3-dehydrogenase, NAD-dependent
   Nicotinamide adenine dinucleotide + UDP-N-acetyl-D-glucosamine ⇌ H+ + Nicotinamide adenine dinucleotide - reduced + UDP-2-acetamido-2-deoxy-alpha-D-ribo-hexopyranos-3-ulose  (cytosol)
   Genes: WP_043584027.1

47. UDP-2-acetamido-2-deoxy-alpha-D-ribo-hexopyranos-3-ulose 3-aminotransferase
   L-Glutamate + UDP-2-acetamido-2-deoxy-alpha-D-ribo-hexopyranos-3-ulose ⇌ 2-Oxoglutarate + UDP-2-N-acetylglucose-2,3-diamine  (cytosol)
   Genes: WP_052362554.1

48. UDP-4''-ketopentose:UDP-4-amino-4-deoxy-L-arabinose aminotransferase, EC 2.6.1.87
   L-Glutamate + UDP-4-keto-pyranose ⇌ 2-Oxoglutarate + Uridine 5''-diphospho-{beta}-4-deoxy-4-amino-L-arabinose  (cytosol)

49. UDP-glucuronate C-4'' decarboxylase, EC 1.1.1.305
   Nicotinamide adenine dinucleotide + UDP-D-glucuronate → CO2 + Nicotinamide adenine dinucleotide - reduced + UDP-4-keto-pyranose  (cytosol)

50. Transport (cytoplasm to periplasm)
   Undecaprenyl phosphate-4-amino-4-deoxy-L-arabinose [cytosol] → Undecaprenyl phosphate-4-amino-4-deoxy-L-arabinose [periplasm]

Subsystem: Lipopolysaccharide Biosynthesis / Recycling